Pantothenate and CoA biosynthesis in an organism or community that the file does not name
Subsystem of Tepidimicrobiaceae_MAG_11_testmultiplegenomes (TheMEMOLab/SalmonMicrobialGenomeAtlas_SMGA), a genome-scale metabolic model of an organism or community that the file does not name. It holds 9 reactions and 4 genes.
The model file names no subsystems; reactions are grouped by the subsystem or pathway that their identifiers have in BiGG, VMH, KEGG or MetaCyc, so a group may be only a fragment of its pathway.

1. ATP pantothenate 4 phosphotransferase, EC 2.7.1.33, 2.7.1.34
   ATP + Pantetheine -> H+ + ADP + Pantetheine 4'-phosphate  (cytosol)
   Genes: Tepidimicrobiaceae_MAG_11__testmultiplegenomes.RAST.CDS.978

2. ATP pantetheine 4 phosphate adenylyltransferase, EC 2.7.7.3
   ATP + Pantetheine 4'-phosphate -> Diphosphate + Dephospho-CoA  (cytosol)
   Genes: Tepidimicrobiaceae_MAG_11__testmultiplegenomes.RAST.CDS.1916

3. ATP dephospho CoA 3 phosphotransferase, EC 2.7.1.24
   ATP + Dephospho-CoA -> H+ + ADP + CoA  (cytosol)
   Genes: Tepidimicrobiaceae_MAG_11__testmultiplegenomes.RAST.CDS.1741

4. ATP pantothenate 4 phosphotransferase, EC 2.7.1.33
   ATP + N-[(R)-pantothenoyl]-L-cysteinate -> H+ + ADP + N-((R)-4-Phosphopantothenoyl)-L-cysteine  (cytosol)
   Genes: Tepidimicrobiaceae_MAG_11__testmultiplegenomes.RAST.CDS.978

5. N R 4 Phosphopantothenoyl L cysteine carboxy lyase, EC 4.1.1.36
   H+ + N-((R)-4-Phosphopantothenoyl)-L-cysteine -> CO2 + Pantetheine 4'-phosphate  (cytosol)
   Genes: Tepidimicrobiaceae_MAG_11__testmultiplegenomes.RAST.CDS.1288

6. CoA apo acyl carrier protein pantetheinephosphotransferase, EC 2.7.8.-, 2.7.8.7
   CoA + Apoprotein -> Adenosine 3',5'-bisphosphate + ACP  (cytosol)
   Genes: unknown gene

7. ATP pantothenate 4 phosphotransferase, EC 2.7.1.33
   ATP + pnto_R -> H+ + ADP + D-4'-Phosphopantothenate  (cytosol)
   Genes: Tepidimicrobiaceae_MAG_11__testmultiplegenomes.RAST.CDS.978

8. 4 Phosphopantothenate L cysteine ligase, EC 6.3.2.5
   CTP + L-Cysteine + D-4'-Phosphopantothenate -> 2 H+ + Diphosphate + CMP + N-((R)-4-Phosphopantothenoyl)-L-cysteine  (cytosol)
   Genes: Tepidimicrobiaceae_MAG_11__testmultiplegenomes.RAST.CDS.1288

9. 4 Phosphopantothenate L cysteine ligase, EC 6.3.2.5, 6.3.2.51
   ATP + L-Cysteine + D-4'-Phosphopantothenate -> 2 H+ + Diphosphate + AMP + N-((R)-4-Phosphopantothenoyl)-L-cysteine  (cytosol)
   Genes: Tepidimicrobiaceae_MAG_11__testmultiplegenomes.RAST.CDS.1288

Genes: Tepidimicrobiaceae_MAG_11__testmultiplegenomes.RAST.CDS.1741, Tepidimicrobiaceae_MAG_11__testmultiplegenomes.RAST.CDS.978, Tepidimicrobiaceae_MAG_11__testmultiplegenomes.RAST.CDS.1916, Tepidimicrobiaceae_MAG_11__testmultiplegenomes.RAST.CDS.1288